One subsystem of Path2Models BMID000000140276, a genome-scale metabolic model of Parabacteroides distasonis (strain ATCC 8503 / DSM 20701 / NCTC 11152): 24 reactions and 30 genes.
The model assigns no subsystems; reactions are grouped by the KEGG pathway of their KEGG reaction, so a group may be only a fragment of its pathway. Arrows are two-way because the pipeline did not curate directions.

- H(+) + alpha-D-glucose 6-phosphate(2-) + ADP <=> ATP + alpha-D-glucose in the intracellular. ATP:alpha-D-glucose 6-phosphotransferase (EC 2.7.1.1, 2.7.1.2), encoded by BDI_1749 or BDI_1863 or BDI_2878 or BDI_3589 or BDI_1250 or MetaCyc_GCNH_1248_MONOMER. KEGG R01786.
- H2O + lactose <=> D-galactopyranose + alpha-D-glucose in the intracellular. Lactose galactohydrolase (EC 3.2.1.108, 3.2.1.23), encoded by BDI_0230 or BDI_0983 or BDI_1976 or BDI_3103. KEGG R01678, R06098.
- H2O + alpha-D-glucose 6-phosphate(2-) <=> phosphate + alpha-D-glucose in the intracellular. alpha-D-Glucose 6-phosphate phosphohydrolase (EC 3.1.3.9), encoded by BDI_1250 or BDI_1749 or BDI_1863 or BDI_2878 or BDI_3589. KEGG R01788.
- raffinose + D-galactopyranose <=> stachyose + H2O in the intracellular. R03634 (EC 3.2.1.22), encoded by BDI_0089 or BDI_0447. KEGG R03634, R06152.
- melibiose + D-galactopyranose <=> manninotriose + H2O in the intracellular. R05549 (EC 3.2.1.22), encoded by BDI_0089 or BDI_0447. KEGG R05549, R06096.
- H2O + raffinose <=> sucrose + D-galactopyranose in the intracellular. Raffinose galactohydrolase (EC 3.2.1.22), encoded by BDI_0089 or BDI_0447. KEGG R01103, R06070.
- H2O + 3-beta-D-galactosyl-sn-glycerol <=> alditol + D-galactopyranose in the intracellular. Galactosylglycerol galactohydrolase (EC 3.2.1.22), encoded by BDI_0089 or BDI_0447. KEGG R01104.
- H2O + Epimelibiose <=> D-mannopyranose + D-galactopyranose in the intracellular. Epimelibiose galactohydrolase (EC 3.2.1.22), encoded by BDI_0089 or BDI_0447. KEGG R01329, R06142.
- H2O + 1-O-β-D-glucopyranosyl-D-mannitol <=> D-glucitol + D-galactopyranose in the intracellular. Melibiitol galactohydrolase (EC 3.2.1.22), encoded by BDI_0089 or BDI_0447. KEGG R02926.
- H2O + alpha-D-galactosyl-(1->3)-1D-myo-inositol <=> myo-inositol + D-galactopyranose in the intracellular. 3-O-alpha-D-Galactosyl-1D-myo-inositol galactohydrolase (EC 3.2.1.22), encoded by BDI_0089 or BDI_0447. KEGG R01194, R06093.
- H(+) + alpha-D-galactose 1-phosphate(2-) + ADP <=> ATP + D-galactopyranose in the intracellular. ATP:D-galactose 1-phosphotransferase (EC 2.7.1.6), encoded by BDI_1666. KEGG R01092.
- H2O + galactan <=> galactan + D-galactopyranose in the intracellular. Galactan galactohydrolase (EC 3.2.1.23), encoded by BDI_0230 or BDI_0983 or BDI_1518 or BDI_1976 or BDI_3103. KEGG R01105, R06202.
- melibiose + H2O <=> D-glucopyranose + D-galactopyranose in the intracellular. melibiose galactohydrolase (EC 3.2.1.20, 3.2.1.22), encoded by BDI_0089 or BDI_0447. KEGG R01101, R06091.
- sucrose + H2O <=> beta-D-fructofuranose + D-glucopyranose in the intracellular. sucrose glucohydrolase (EC 3.2.1.10, 3.2.1.20, 3.2.1.26, 3.2.1.48), encoded by BDI_0535 or BDI_3129 or BDI_0930. KEGG R00801, R06087.
- H(+) + D-tagatose 1,6-bisphosphate + ADP <=> ATP + D-tagatofuranose 6-phosphate(2-) in the intracellular. ATP:D-tagatose-6-phosphate 1-phosphotransferase (EC 2.7.1.11, 2.7.1.144, 2.7.1.145, 2.7.1.56), encoded by BDI_2830 or BDI_3741. KEGG R03236.
- 2 H(+) + D-tagatose 1,6-bisphosphate + CDP <=> CTP(3-) + D-tagatofuranose 6-phosphate(2-) in the intracellular. CTP:D-Tagatose 6-phosphate 1-phosphotransferase (EC 2.7.1.11), encoded by BDI_2830 or BDI_3741. KEGG R03237.
- 2 H(+) + D-tagatose 1,6-bisphosphate + UDP <=> UTP (3-) + D-tagatofuranose 6-phosphate(2-) in the intracellular. UTP:D-Tagatose 6-phosphate 1-phosphotransferase (EC 2.7.1.11), encoded by BDI_2830 or BDI_3741. KEGG R03238.
- 2 H(+) + D-tagatose 1,6-bisphosphate + IDP <=> ITP(3-) + D-tagatofuranose 6-phosphate(2-) in the intracellular. ITP:D-Tagatose 6-phosphate 1-phosphotransferase (EC 2.7.1.11), encoded by BDI_2830 or BDI_3741. KEGG R03239.
- H(+) + H2O + D-galactosamine 6-phosphate <=> H(+) + NH4(+) + D-tagatofuranose 6-phosphate(2-) in the intracellular. R08365 (EC 3.5.99.-, 5.3.1.-), encoded by BDI_2877. KEGG R08365.
- H(+) + diphosphate(3-) + UDP-D-glucose(2-) <=> H(+) + UTP (3-) + alpha-D-glucose 1-phosphate(2-) in the intracellular. UTP:alpha-D-glucose-1-phosphate uridylyltransferase (EC 2.7.7.9), encoded by MetaCyc_GCNH_650_MONOMER. KEGG R00289.
- alpha-D-glucose 6-phosphate(2-) <=> alpha-D-glucose 1-phosphate(2-) in the intracellular. alpha-D-Glucose 1-phosphate 1,6-phosphomutase (EC 5.4.2.10, 5.4.2.2, 5.4.2.5, 5.4.2.6, 5.4.2.8), encoded by MetaCyc_GCNH_1687_MONOMER or MetaCyc_GCNH_2091_MONOMER. KEGG R00959.
- alpha-D-galactose 1-phosphate(2-) + UDP-D-glucose(2-) <=> alpha-D-glucose 1-phosphate(2-) + UDP-alpha-D-galactose in the intracellular. UDP-glucose:alpha-D-galactose-1-phosphate uridylyltransferase (EC 2.7.7.12), no gene assigned. KEGG R00955.
- UDP-D-glucose(2-) <=> UDP-alpha-D-galactose in the intracellular. UDP-glucose 4-epimerase (EC 5.1.3.2), encoded by BDI_0510 or BDI_3839 or MetaCyc_GCNH_510_MONOMER or MetaCyc_GCNH_3833_MONOMER. KEGG R00291.
- H2O + N-acetyl-D-galactosamine 6-phosphate <=> acetate + D-galactosamine 6-phosphate in the intracellular. N-acetyl-D-galactosamine 6-phosphate amidohydrolase (EC 3.5.1.25), encoded by MetaCyc_GCNH_236_MONOMER or MetaCyc_GCNH_237_MONOMER or MetaCyc_GCNH_3146_MONOMER. KEGG R05168.

Subsystem: Galactose metabolism